One subsystem of Bradyrhizobium japonicum USDA 110 SEED model (ModelSEED/ProjectNotebooks), a genome-scale metabolic model of Bradyrhizobium diazoefficiens USDA 110: 3 reactions and 3 genes.

reaction | equation | compartment | EC | gene rule | PMID
4-Hydroxy-2-oxoglutarate glyoxylate-lyase | 4-Hydroxy-2-oxoglutarate ⇌ Pyruvate + Glyoxalate | cytosol | 4.1.3.16 | peg.3923 | -
L-Malate glyoxylate-lyase (CoA-acetylating) | H2O + Acetyl-CoA + Glyoxalate → CoA + H+ + L-Malate | cytosol | 2.3.3.9 | peg.1474 | -
(3S)-3-Carboxy-3-hydroxypropanoyl-CoA glyoxylate-lyase | Malyl-CoA ⇌ Acetyl-CoA + Glyoxalate | cytosol | 4.1.3.24 | peg.499 | -

Subsystem: Glyoxylate bypass